# Cardiolipin Biosynthesis CL(16:1(9Z)/18:4(6Z,9Z,12Z,15Z)/18:1(9Z)/22:5(7Z,10Z,13Z,16Z,19Z)) (SMP0284787)

Organism: Mus musculus
Category: Metabolite Pathway / Metabolic

## Summary
Cardiolipin (CL) is an important component of the inner mitochondrial membrane where it constitutes about 20% of the total lipid composition. It is essential for the optimal function of numerous enzymes that are involved in mitochondrial energy metabolism (Wikipedia). Cardiolipin biosynthesis occurs mainly in the mitochondria, but there also exists an alternative synthesis route for CDP-diacylglycerol that takes place in the endoplasmic reticulum. This second route may supplement this pathway. All membrane-localized enzymes are coloured dark green in the image. First, dihydroxyacetone phosphate (or glycerone phosphate) from glycolysis is used by the cytosolic enzyme glycerol-3-phosphate dehydrogenase [NAD(+)] to synthesize sn-glycerol 3-phosphate. Second, the mitochondrial outer membrane enzyme glycerol-3-phosphate acyltransferase esterifies an acyl-group to the sn-1 position of sn-glycerol 3-phosphate to form 1-acyl-sn-glycerol 3-phosphate (lysophosphatidic acid or LPA). Third, the enzyme 1-acyl-sn-glycerol-3-phosphate acyltransferase converts LPA into phosphatidic acid (PA or 1,2-diacyl-sn-glycerol 3-phosphate) by esterifying an acyl-group to the sn-2 position of the glycerol backbone. PA is then transferred to the inner mitochondrial membrane to continue cardiolipin synthesis. Fourth, magnesium-dependent phosphatidate cytidylyltransferase catalyzes the conversion of PA into CDP-diacylglycerol. Fifth, CDP-diacylglycerol--glycerol-3-phosphate 3-phosphatidyltransferase synthesizes phosphatidylglycerophosphate (PGP). Sixth, phosphatidylglycerophosphatase and protein-tyrosine phosphatase dephosphorylates PGP to form phosphatidylglycerol (PG). Last, cardiolipin synthase catalyzes the synthesis of cardiolipin by transferring a phosphatidyl group from a second CDP-diacylglycerol to PG. It requires a divalent metal cation cofactor.

## References
PMID 3027100, PMID 3755721, PMID 3015943, PMID 1721057, PMID 16682971, PMID 16141072